Lachnospiraceae oral taxon 107 str F0167 (ModelSEED/AGORA2_models): Transport
Organism: an organism or community that the file does not name
71 reactions and 108 genes.
The model file names no subsystems; reactions are grouped by the subsystem or pathway that their identifiers have in BiGG, VMH, KEGG or MetaCyc, so a group may be only a fragment of its pathway.

1. N-Acetyl-D-glucosamine transport via PEP:Pyr PTS, EC 2.7.1.69
   N-acetyl-D-glucosamine [extracellular] + Phosphoenolpyruvate [cytoplasm] => N-acetyl-D-glucosamine 6-phosphate(2-) [cytoplasm] + Pyruvate [cytoplasm]
   Genes: HMPREF0491_RS06150 and HMPREF0491_RS05510 and HMPREF0491_RS05510 and unknown gene

2. Adenosylcobalamin transport via ABC system
   Adenosylcobalamin [extracellular] + ATP [cytoplasm] + Water [cytoplasm] => Adenosylcobalamin [cytoplasm] + ADP [cytoplasm] + proton [cytoplasm] + hydrogenphosphate [cytoplasm]
   Genes: (HMPREF0491_RS12430 or HMPREF0491_RS05580) and HMPREF0491_RS12420 and HMPREF0491_RS12425

3. arbutin transport via PEP:Pyr PTS
   Arbutin [extracellular] + Phosphoenolpyruvate [cytoplasm] => Arbutin 6-phosphate [cytoplasm] + Pyruvate [cytoplasm]
   Genes: unknown gene and HMPREF0491_RS05515 and HMPREF0491_RS06150 and HMPREF0491_RS05515 and HMPREF0491_RS05515

4. L-arabinose transport via ABC system, EC 3.6.3.17
   L-arabinose [extracellular] + ATP [cytoplasm] + Water [cytoplasm] => ADP [cytoplasm] + L-arabinose [cytoplasm] + proton [cytoplasm] + hydrogenphosphate [cytoplasm]
   Genes: (HMPREF0491_RS08735 and HMPREF0491_RS07520 and (HMPREF0491_RS07515 or HMPREF0491_RS04815)) or HMPREF0491_RS04800 or HMPREF0491_RS02605 or HMPREF0491_RS02600

5. Cob(II)alamin transport via ABC system
   ATP [cytoplasm] + Cob(II)alamin [extracellular] + Water [cytoplasm] => ADP [cytoplasm] + Cob(II)alamin [cytoplasm] + proton [cytoplasm] + hydrogenphosphate [cytoplasm]
   Genes: (HMPREF0491_RS12430 or HMPREF0491_RS05580) and HMPREF0491_RS12420 and HMPREF0491_RS12425

6. cadmium transport out via ABC system, EC 3.6.3.3, 3.6.3.46
   ATP [cytoplasm] + Cadmium [cytoplasm] + Water [cytoplasm] => ADP [cytoplasm] + Cadmium [extracellular] + proton [cytoplasm] + hydrogenphosphate [cytoplasm]
   Genes: HMPREF0491_RS06985 or HMPREF0491_RS13320 or HMPREF0491_RS00120 or HMPREF0491_RS07290

7. cobalt transport in/out via permease (no H+)
   Co2+ [cytoplasm] <=> Co2+ [extracellular]

8. chromate transport out via proton antiport
   chromate [cytoplasm] + proton [extracellular] <=> chromate [extracellular] + proton [cytoplasm]
   Genes: HMPREF0491_RS09940

9. iron (II) transport via ABC system
   ATP [cytoplasm] + Fe2+ [extracellular] + Water [cytoplasm] => ADP [cytoplasm] + Fe2+ [cytoplasm] + proton [cytoplasm] + hydrogenphosphate [cytoplasm]
   Genes: HMPREF0491_RS00100

10. iron (III) transport via ABC system, EC 3.6.3.30
   ATP [cytoplasm] + Fe3+ [extracellular] + Water [cytoplasm] => ADP [cytoplasm] + Fe3+ [cytoplasm] + proton [cytoplasm] + hydrogenphosphate [cytoplasm]

11. Ferrichrome transport via ABC module
   ATP [cytoplasm] + Ferrichrome [extracellular] + Water [cytoplasm] => ADP [cytoplasm] + Ferrichrome [cytoplasm] + proton [cytoplasm] + hydrogenphosphate [cytoplasm]
   Genes: unknown genes and HMPREF0491_RS12540

12. iron (III) dicitrate transport via ABC system
   ATP [cytoplasm] + 2 Citrate [extracellular] + Fe3+ [extracellular] + Water [cytoplasm] => ADP [cytoplasm] + 2 Citrate [cytoplasm] + Fe3+ [cytoplasm] + proton [cytoplasm] + hydrogenphosphate [cytoplasm]
   Genes: HMPREF0491_RS05575

13. Folate Transport via Proton Symport
   Folate [extracellular] + proton [extracellular] <=> Folate [cytoplasm] + proton [cytoplasm]

14. D-fructose transport via PEP:Pyr PTS
   D-Fructose [extracellular] + Phosphoenolpyruvate [cytoplasm] => D-Fructose 1-phosphate [cytoplasm] + Pyruvate [cytoplasm]
   Genes: unknown genes and HMPREF0491_RS06150 and unknown gene

15. fumarate reversible transport via symport
   Fumarate [extracellular] + proton [extracellular] <=> Fumarate [cytoplasm] + proton [cytoplasm]
   Genes: HMPREF0491_RS05495 or HMPREF0491_RS15185 or HMPREF0491_RS15165

16. Galactitol transport via PEP:Pyr PTS
   galactitol [extracellular] + Phosphoenolpyruvate [cytoplasm] => Galactitol 1-phosphate [cytoplasm] + Pyruvate [cytoplasm]
   Genes: unknown genes and HMPREF0491_RS06150 and unknown genes

17. D-galactose transport via ABC system, EC 3.6.3.17
   ATP [cytoplasm] + D-Galactose [extracellular] + Water [cytoplasm] => ADP [cytoplasm] + D-Galactose [cytoplasm] + proton [cytoplasm] + hydrogenphosphate [cytoplasm]
   Genes: (HMPREF0491_RS02655 or HMPREF0491_RS05540) and HMPREF0491_RS02650 and (HMPREF0491_RS07020 or HMPREF0491_RS02660)

18. D-glucosamine transport via PEP:Pyr PTS
   D-Glucosamine [extracellular] + Phosphoenolpyruvate [cytoplasm] => D-Glucosamine 6-phosphate [cytoplasm] + Pyruvate [cytoplasm]
   Genes: HMPREF0491_RS06150 and unknown gene

19. D-glucose transport via ABC system, EC 3.6.3.17
   ATP [cytoplasm] + D-glucose [extracellular] + Water [cytoplasm] => ADP [cytoplasm] + D-glucose [cytoplasm] + proton [cytoplasm] + hydrogenphosphate [cytoplasm]
   Genes: ((HMPREF0491_RS07515 or HMPREF0491_RS04815) and HMPREF0491_RS07520 and HMPREF0491_RS08735) or HMPREF0491_RS04800

20. D-glucose transport via PEP:Pyr PTS
   D-glucose [extracellular] + Phosphoenolpyruvate [cytoplasm] => D-Glucose 6-phosphate [cytoplasm] + Pyruvate [cytoplasm]
   Genes: unknown genes and HMPREF0491_RS06150

21. L-glutamine transport via ABC system, EC 3.6.3.21
   ATP [cytoplasm] + L-glutamine [extracellular] + Water [cytoplasm] => ADP [cytoplasm] + L-glutamine [cytoplasm] + proton [cytoplasm] + hydrogenphosphate [cytoplasm]
   Genes: (HMPREF0491_RS08010 or HMPREF0491_RS08015) and unknown gene and HMPREF0491_RS05395

22. L-glutamate transport via proton symport, reversible
   L-glutamate [extracellular] + proton [extracellular] <=> L-glutamate [cytoplasm] + proton [cytoplasm]
   Genes: HMPREF0491_RS08980

23. Glycine betaine transport via ABC system
   ATP [cytoplasm] + glycine betaine [extracellular] + Water [cytoplasm] => ADP [cytoplasm] + glycine betaine [cytoplasm] + proton [cytoplasm] + hydrogenphosphate [cytoplasm]
   Genes: HMPREF0491_RS01595

24. sn-Glycerol 3-phosphate transport via ABC system, EC 3.6.3.20
   ATP [cytoplasm] + Glycerol 3-phosphate [extracellular] + Water [cytoplasm] => ADP [cytoplasm] + Glycerol 3-phosphate [cytoplasm] + proton [cytoplasm] + hydrogenphosphate [cytoplasm]
   Genes: HMPREF0491_RS09475 or HMPREF0491_RS08450

25. Gly-Cys ABC transporter
   ATP [cytoplasm] + Gly-Cys [extracellular] + Water [cytoplasm] => ADP [cytoplasm] + Gly-Cys [cytoplasm] + proton [cytoplasm] + hydrogenphosphate [cytoplasm]
   Genes: HMPREF0491_RS03205 or HMPREF0491_RS04900 or HMPREF0491_RS05420 or HMPREF0491_RS04890 or HMPREF0491_RS03210 or HMPREF0491_RS04905 or HMPREF0491_RS04910 or HMPREF0491_RS05430 or HMPREF0491_RS04925 or HMPREF0491_RS03225

26. Glycyl-L-tyrosine transport via ABC system
   ATP [cytoplasm] + Glycyl-L-tyrosine [extracellular] + Water [cytoplasm] => ADP [cytoplasm] + Glycyl-L-tyrosine [cytoplasm] + proton [cytoplasm] + hydrogenphosphate [cytoplasm]
   Genes: HMPREF0491_RS04900 or HMPREF0491_RS03205 or HMPREF0491_RS05420 or HMPREF0491_RS04890 or HMPREF0491_RS03210 or HMPREF0491_RS04910 or HMPREF0491_RS04905 or HMPREF0491_RS03225 or HMPREF0491_RS05430 or HMPREF0491_RS04925

27. Heme transport via ABC system, EC 3.6.3.41
   ATP [cytoplasm] + Water [cytoplasm] + Protoheme [extracellular] => ADP [cytoplasm] + proton [cytoplasm] + Protoheme [cytoplasm] + hydrogenphosphate [cytoplasm]

28. hexanesulfonate transport via ABC system
   ATP [cytoplasm] + Water [cytoplasm] + hexanesulfonate [extracellular] => ADP [cytoplasm] + proton [cytoplasm] + hexanesulfonate [cytoplasm] + hydrogenphosphate [cytoplasm]
   Genes: unknown genes and HMPREF0491_RS07825

29. L-histidine reversible transport via proton symport
   proton [extracellular] + L-histidine [extracellular] <=> proton [cytoplasm] + L-histidine [cytoplasm]

30. L-isoleucine transport via ABC system
   ATP [cytoplasm] + Water [cytoplasm] + L-isoleucine [extracellular] => ADP [cytoplasm] + proton [cytoplasm] + L-isoleucine [cytoplasm] + hydrogenphosphate [cytoplasm]
   Genes: HMPREF0491_RS03490 or HMPREF0491_RS04745 or HMPREF0491_RS04725 or HMPREF0491_RS03510 or HMPREF0491_RS04735 or HMPREF0491_RS03500 or HMPREF0491_RS03495 or HMPREF0491_RS04740 or HMPREF0491_RS03505 or HMPREF0491_RS04730

31. L-isoleucine reversible transport via proton symport
   proton [extracellular] + L-isoleucine [extracellular] <=> proton [cytoplasm] + L-isoleucine [cytoplasm]
   Genes: HMPREF0491_RS08385

32. lactose transport via ABC system (import)
   ATP [cytoplasm] + Water [cytoplasm] + Lactose [extracellular] => ADP [cytoplasm] + proton [cytoplasm] + Lactose [cytoplasm] + hydrogenphosphate [cytoplasm]
   Genes: unknown gene and HMPREF0491_RS09485 and unknown gene

33. L-cysteate transport via ABC system
   L-cysteate(1-) [extracellular] + ATP [cytoplasm] + Water [cytoplasm] => L-cysteate(1-) [cytoplasm] + ADP [cytoplasm] + proton [cytoplasm] + hydrogenphosphate [cytoplasm]
   Genes: HMPREF0491_RS07825 and unknown genes

34. L-leucine transport via ABC system
   ATP [cytoplasm] + Water [cytoplasm] + L-leucine [extracellular] => ADP [cytoplasm] + proton [cytoplasm] + L-leucine [cytoplasm] + hydrogenphosphate [cytoplasm]
   Genes: HMPREF0491_RS04745 or HMPREF0491_RS03490 or HMPREF0491_RS04725 or HMPREF0491_RS03510 or HMPREF0491_RS03500 or HMPREF0491_RS04735 or HMPREF0491_RS04740 or HMPREF0491_RS03495 or HMPREF0491_RS03505 or HMPREF0491_RS04730

35. L-leucine reversible transport via proton symport
   proton [extracellular] + L-leucine [extracellular] <=> proton [cytoplasm] + L-leucine [cytoplasm]
   Genes: HMPREF0491_RS08385

36. maltohexaose transport via ABC system
   ATP [cytoplasm] + Water [cytoplasm] + Maltohexaose [extracellular] => ADP [cytoplasm] + proton [cytoplasm] + Maltohexaose [cytoplasm] + hydrogenphosphate [cytoplasm]
   Genes: HMPREF0491_RS01045 or HMPREF0491_RS10050 or HMPREF0491_RS10045 or HMPREF0491_RS13820 or HMPREF0491_RS01050 or HMPREF0491_RS01165 or HMPREF0491_RS01040

37. Maltotriose transport via ABC system, EC 3.6.3
   ATP [cytoplasm] + Water [cytoplasm] + maltotriose [extracellular] => ADP [cytoplasm] + proton [cytoplasm] + maltotriose [cytoplasm] + hydrogenphosphate [cytoplasm]
   Genes: (HMPREF0491_RS10050 or HMPREF0491_RS01045) and unknown gene and (HMPREF0491_RS01040 or HMPREF0491_RS01165) and (HMPREF0491_RS01050 or HMPREF0491_RS13820 or HMPREF0491_RS10045)

38. maltose transport via ABC system, EC 3.6.3.19
   ATP [cytoplasm] + Water [cytoplasm] + Maltose [extracellular] => ADP [cytoplasm] + proton [cytoplasm] + Maltose [cytoplasm] + hydrogenphosphate [cytoplasm]
   Genes: ((HMPREF0491_RS07515 or HMPREF0491_RS04815) and HMPREF0491_RS07520 and HMPREF0491_RS08735) or HMPREF0491_RS04800 or (unknown gene and HMPREF0491_RS09485 and unknown gene) or ((HMPREF0491_RS01040 or HMPREF0491_RS01165) and (HMPREF0491_RS01050 or HMPREF0491_RS10045 or HMPREF0491_RS13820) and (HMPREF0491_RS01045 or HMPREF0491_RS10050))

39. maltose transport via PEP:Pyr PTS
   Maltose [extracellular] + Phosphoenolpyruvate [cytoplasm] => Maltose 6-phosphate [cytoplasm] + Pyruvate [cytoplasm]
   Genes: unknown genes and HMPREF0491_RS06150

40. mannotriose transport via ABC transporter
   ATP [cytoplasm] + Water [cytoplasm] + mannotriose (beta-1,4) [extracellular] => ADP [cytoplasm] + proton [cytoplasm] + mannotriose (beta-1,4) [cytoplasm] + hydrogenphosphate [cytoplasm]

41. D-mannose transport via PEP:Pyr PTS
   D-Mannose [extracellular] + Phosphoenolpyruvate [cytoplasm] => D-Mannose 6-phosphate [cytoplasm] + Pyruvate [cytoplasm]
   Genes: unknown genes and HMPREF0491_RS06150

42. D-methionine transport via ABC system
   ATP [cytoplasm] + Water [cytoplasm] + D-Methionine [extracellular] => ADP [cytoplasm] + proton [cytoplasm] + D-Methionine [cytoplasm] + hydrogenphosphate [cytoplasm]
   Genes: unknown gene and (HMPREF0491_RS04275 or HMPREF0491_RS05275) and (HMPREF0491_RS05270 or HMPREF0491_RS04280)

43. L-methionine S-oxide transport via ABC system
   ATP [cytoplasm] + Water [cytoplasm] + L-Methionine Sulfoxide [extracellular] => ADP [cytoplasm] + proton [cytoplasm] + L-Methionine Sulfoxide [cytoplasm] + hydrogenphosphate [cytoplasm]
   Genes: unknown gene and (HMPREF0491_RS05275 or HMPREF0491_RS04275) and (HMPREF0491_RS05270 or HMPREF0491_RS04280)

44. L-methionine R-oxide transport via ABC system
   ATP [cytoplasm] + Water [cytoplasm] + L-methionine-R-sulfoxide [extracellular] => ADP [cytoplasm] + proton [cytoplasm] + L-methionine-R-sulfoxide [cytoplasm] + hydrogenphosphate [cytoplasm]
   Genes: (HMPREF0491_RS05275 or HMPREF0491_RS04275) and (HMPREF0491_RS04280 or HMPREF0491_RS05270) and unknown gene

45. L-methionine transport via ABC system
   ATP [cytoplasm] + Water [cytoplasm] + L-methionine [extracellular] => ADP [cytoplasm] + proton [cytoplasm] + L-methionine [cytoplasm] + hydrogenphosphate [cytoplasm]
   Genes: unknown gene and (HMPREF0491_RS05275 or HMPREF0491_RS04275) and (HMPREF0491_RS04280 or HMPREF0491_RS05270)

46. magnesium transport via ABC system, EC 3.6.3.2
   ATP [cytoplasm] + Water [cytoplasm] + magnesium [extracellular] => ADP [cytoplasm] + proton [cytoplasm] + magnesium [cytoplasm] + hydrogenphosphate [cytoplasm]

47. mannitol transport via PEP:Pyr PTS
   D-Mannitol [extracellular] + Phosphoenolpyruvate [cytoplasm] => D-Mannitol 1-phosphate [cytoplasm] + Pyruvate [cytoplasm]
   Genes: unknown gene and HMPREF0491_RS06150 and unknown genes

48. manganese transport via ABC system, EC 3.6.3.35
   ATP [cytoplasm] + Water [cytoplasm] + Mn2+ [extracellular] => ADP [cytoplasm] + proton [cytoplasm] + Mn2+ [cytoplasm] + hydrogenphosphate [cytoplasm]
   Genes: HMPREF0491_RS15670 and HMPREF0491_RS10210 and HMPREF0491_RS10200 and HMPREF0491_RS10205

49. MOPS transport via ABC system
   ATP [cytoplasm] + Water [cytoplasm] + 3-(n-Morpholino)Propanesulfonic Acid [extracellular] => ADP [cytoplasm] + proton [cytoplasm] + 3-(n-Morpholino)Propanesulfonic Acid [cytoplasm] + hydrogenphosphate [cytoplasm]
   Genes: unknown gene and HMPREF0491_RS07825 and unknown gene

50. methanesulfonate transport via ABC system (periplasm)
   ATP [cytoplasm] + Water [cytoplasm] + methanesulfonate [extracellular] => ADP [cytoplasm] + proton [cytoplasm] + methanesulfonate [cytoplasm] + hydrogenphosphate [cytoplasm]
   Genes: HMPREF0491_RS07825 and unknown genes

51. Octadecanoate transport via proton symport
   proton [extracellular] + octadecanoate (n-C18:0) [extracellular] => proton [cytoplasm] + octadecanoate (n-C18:0) [cytoplasm]

52. L-phenylalanine reversible transport via proton symport
   proton [extracellular] + L-phenylalanine [extracellular] <=> proton [cytoplasm] + L-phenylalanine [cytoplasm]

53. Phosphate Transport In/Out via Three Na+ Symporter
   3 Sodium [extracellular] + hydrogenphosphate [extracellular] <=> 3 Sodium [cytoplasm] + hydrogenphosphate [cytoplasm]
   Genes: HMPREF0491_RS14705

54. L-proline transport via ABC system
   ATP [cytoplasm] + Water [cytoplasm] + L-proline [extracellular] => ADP [cytoplasm] + proton [cytoplasm] + hydrogenphosphate [cytoplasm] + L-proline [cytoplasm]
   Genes: HMPREF0491_RS01595

55. Putrescine-ABC transport, EC 3.6.3.31
   ATP [cytoplasm] + Water [cytoplasm] + Putrescine [extracellular] => ADP [cytoplasm] + proton [cytoplasm] + hydrogenphosphate [cytoplasm] + Putrescine [cytoplasm]
   Genes: HMPREF0491_RS09370 and HMPREF0491_RS06500 and unknown gene and (HMPREF0491_RS10285 or HMPREF0491_RS09360 or HMPREF0491_RS06490 or HMPREF0491_RS08435) and unknown gene and (HMPREF0491_RS09365 or HMPREF0491_RS06495) and (HMPREF0491_RS06505 or HMPREF0491_RS09375)

56. D-ribose transport via ABC system, EC 3.6.3.17
   ATP [cytoplasm] + Water [cytoplasm] + D-ribose [extracellular] => ADP [cytoplasm] + proton [cytoplasm] + hydrogenphosphate [cytoplasm] + D-ribose [cytoplasm]
   Genes: (HMPREF0491_RS10945 or HMPREF0491_RS04690 or HMPREF0491_RS07890 or HMPREF0491_RS05535 or HMPREF0491_RS01320 or HMPREF0491_RS05545 or HMPREF0491_RS02595 or HMPREF0491_RS01125) and unknown gene and (HMPREF0491_RS04685 or HMPREF0491_RS01315 or HMPREF0491_RS10595 or HMPREF0491_RS10940 or HMPREF0491_RS11020 or HMPREF0491_RS07895) and HMPREF0491_RS10935

57. salicin transport via PEP:Pyr PTS
   Phosphoenolpyruvate [cytoplasm] + Salicin [extracellular] => Pyruvate [cytoplasm] + Salicin 6-phosphate [cytoplasm]
   Genes: HMPREF0491_RS05515 and unknown gene and HMPREF0491_RS05515 and HMPREF0491_RS05515 and HMPREF0491_RS06150

58. L-serine reversible transport via proton symport
   proton [extracellular] + L-serine [extracellular] <=> proton [cytoplasm] + L-serine [cytoplasm]

59. sulfate transport in via proton symport
   proton [extracellular] + sulfate [extracellular] <=> proton [cytoplasm] + sulfate [cytoplasm]
   Genes: HMPREF0491_RS07530

60. spermidine transport via ABC system, EC 3.6.3.31
   ATP [cytoplasm] + Water [cytoplasm] + Spermidine [extracellular] => ADP [cytoplasm] + proton [cytoplasm] + hydrogenphosphate [cytoplasm] + Spermidine [cytoplasm]
   Genes: HMPREF0491_RS09370 and HMPREF0491_RS06500 and (HMPREF0491_RS10285 or HMPREF0491_RS09360 or HMPREF0491_RS06490 or HMPREF0491_RS08435) and unknown genes and (HMPREF0491_RS06495 or HMPREF0491_RS09365) and (HMPREF0491_RS09375 or HMPREF0491_RS06505)

61. sucrose transport via PEP:Pyr PTS, EC 2.7.1.69
   Phosphoenolpyruvate [cytoplasm] + Sucrose [extracellular] => Pyruvate [cytoplasm] + Sucrose 6-phosphate [cytoplasm]
   Genes: HMPREF0491_RS04715 and HMPREF0491_RS04715 and HMPREF0491_RS06150 and unknown gene

62. taurine transport via ABC system, EC 3.6.3.36
   ATP [cytoplasm] + Water [cytoplasm] + Taurine [extracellular] => ADP [cytoplasm] + proton [cytoplasm] + hydrogenphosphate [cytoplasm] + Taurine [cytoplasm]
   Genes: unknown genes and HMPREF0491_RS07825) or HMPREF0491_RS07835

63. thiamine transport via ABC system
   ATP [cytoplasm] + Water [cytoplasm] + Thiamin [extracellular] => ADP [cytoplasm] + proton [cytoplasm] + hydrogenphosphate [cytoplasm] + Thiamin [cytoplasm]

64. trehalose transport via PEP:Pyr PTS, EC 2.7.1.69
   Phosphoenolpyruvate [cytoplasm] + Trehalose [extracellular] => Pyruvate [cytoplasm] + alpha,alpha-Trehalose 6-phosphate [cytoplasm]
   Genes: HMPREF0491_RS06150 and unknown genes

65. L-tyrosine reversible transport via proton symport
   proton [extracellular] + L-tyrosine [extracellular] <=> proton [cytoplasm] + L-tyrosine [cytoplasm]

66. L-valine transport via ABC system
   ATP [cytoplasm] + Water [cytoplasm] + L-valine [extracellular] => ADP [cytoplasm] + proton [cytoplasm] + hydrogenphosphate [cytoplasm] + L-valine [cytoplasm]
   Genes: HMPREF0491_RS03490 or HMPREF0491_RS04745 or HMPREF0491_RS03510 or HMPREF0491_RS04725 or HMPREF0491_RS03500 or HMPREF0491_RS04735 or HMPREF0491_RS04740 or HMPREF0491_RS03495 or HMPREF0491_RS03505 or HMPREF0491_RS04730

67. L-valine reversible transport via proton symport
   proton [extracellular] + L-valine [extracellular] <=> proton [cytoplasm] + L-valine [cytoplasm]
   Genes: HMPREF0491_RS08385

68. xanthine transport in via proton symport
   proton [extracellular] + Xanthine [extracellular] => proton [cytoplasm] + Xanthine [cytoplasm]
   Genes: HMPREF0491_RS08805 or HMPREF0491_RS09420

69. zinc transport via ABC system, EC 3.6.3.5
   ATP [cytoplasm] + Water [cytoplasm] + Zinc [extracellular] => ADP [cytoplasm] + proton [cytoplasm] + hydrogenphosphate [cytoplasm] + Zinc [cytoplasm]
   Genes: unknown gene and HMPREF0491_RS11905 and HMPREF0491_RS11915

70. Copper transport via ABC system, EC 3.6.3.4
   ATP [cytoplasm] + Cu2+ [extracellular] + Water [cytoplasm] => ADP [cytoplasm] + Cu2+ [cytoplasm] + proton [cytoplasm] + hydrogenphosphate [cytoplasm]
   Genes: HMPREF0491_RS07290 or HMPREF0491_RS00120 or HMPREF0491_RS13320 or HMPREF0491_RS06985

71. Copper export via ATPase, EC 3.6.3, 3.6.3.4
   ATP [cytoplasm] + Cu2+ [cytoplasm] + Water [cytoplasm] => ADP [cytoplasm] + Cu2+ [extracellular] + proton [cytoplasm] + hydrogenphosphate [cytoplasm]
   Genes: HMPREF0491_RS13320 or HMPREF0491_RS06985 or HMPREF0491_RS07290 or HMPREF0491_RS00120